Serinicoccus-marinus (paromita98/RECONSTRUCTION-OF-GENOME-SCALE-METABOLIC-MODEL): L-arabinose degradation II
Organism: Serinicoccus marinus
28 reactions and 3 genes.

1. Glycerol:NAD+ oxidoreductase (rxn00763_c0), EC 1.1.1.21, 1.1.1.139
   NAD + Glycerol <-> H+ + NADH + D-Glyceraldehyde  (cytosol)
   Genes: NZ_CP043808_1_1669640_1670455 or NZ_CP043808_1_2818949_2818134
   KEGG R01036; MetaNetX MNXR95709

2. Glycerol:NADP+ oxidoreductase (rxn00765_c0), EC 1.1.1.2
   NADP + Glycerol <-> H+ + NADPH + D-Glyceraldehyde  (cytosol)
   Genes: NZ_CP043808_1_1669640_1670455 or NZ_CP043808_1_2818949_2818134 or NZ_CP043808_1_991142_992146
   KEGG R01041; MetaNetX MNXR95711

3. Xylitol:NADP+ oxidoreductase (rxn01043_c0), EC 1.1.1.21, 1.1.1.139
   NADP + Xylitol <-> H+ + NADPH + Xylose  (cytosol)
   Genes: NZ_CP043808_1_1669640_1670455 or NZ_CP043808_1_2818949_2818134
   KEGG R01431; MetaNetX MNXR105261

4. L-Arabitol:NAD+ 1-oxidoreductase (rxn01290_c0), EC 1.1.1.21, 1.1.1.139
   NAD + L-Lyxitol <-> H+ + NADH + L-Arabinose  (cytosol)
   Genes: NZ_CP043808_1_1669640_1670455 or NZ_CP043808_1_2818949_2818134
   KEGG R01758; MetaNetX MNXR107157

5. L-Arabitol:NADP+ 1-oxidoreductase (rxn01291_c0), EC 1.1.1.21, 1.1.1.139
   NADP + L-Lyxitol <-> H+ + NADPH + L-Arabinose  (cytosol)
   Genes: NZ_CP043808_1_1669640_1670455 or NZ_CP043808_1_2818949_2818134
   KEGG R01759; MetaNetX MNXR107158

6. D-Glucitol:NADP+ 1-oxidoreductase (rxn01310_c0), EC 1.1.1.21, 1.1.1.139
   NADP + Sorbitol <-> H+ + D-Glucose + NADPH  (cytosol)
   Genes: NZ_CP043808_1_1669640_1670455 or NZ_CP043808_1_2818949_2818134

7. L-arabinitol:NAD+ 4-oxidoreductase (L-xylulose-forming) (rxn01391_c0), EC 1.1.1.12
   NAD + L-Lyxitol <-> H+ + NADH + L-Lyxulose  (cytosol)
   MetaNetX MNXR95187

8. Xylitol:NADP+ 4-oxidoreductase (L-xylulose-forming) (rxn01392_c0), EC 1.1.1.10
   NADP + Xylitol <-> H+ + NADPH + L-Lyxulose  (cytosol)
   MetaNetX MNXR105265

9. Propane-1,2-diol:NAD+ 1-oxidoreductase (rxn01879_c0), EC 1.1.1.55
   NADP + 1,2-Propanediol <-> H+ + NADPH + Lactaldehyde  (cytosol)
   Genes: NZ_CP043808_1_1669640_1670455 or NZ_CP043808_1_2818949_2818134 or NZ_CP043808_1_991142_992146
   KEGG R02259, R02577; MetaNetX MNXR107414

10. Lactaldehyde:NAD+ 1-oxidoreductase (rxn01835_c0), EC 1.1.1.21, 1.1.1.139
   NAD + Lactaldehyde <-> H+ + NADH + 2-Oxopropanal  (cytosol)
   Genes: NZ_CP043808_1_1669640_1670455 or NZ_CP043808_1_2818949_2818134
   KEGG R02531, R10715; MetaNetX MNXR95715

11. (R)-Lactaldehyde:NAD+ oxidoreductase (rxn01831_c0), EC 1.1.1.21, 1.1.1.139
   NAD + D-Lactaldehyde <-> H+ + NADH + 2-Oxopropanal  (cytosol)
   Genes: NZ_CP043808_1_2818949_2818134
   KEGG R02527; MetaNetX MNXR101008

12. Lactaldehyde:NAD+ 1-oxidoreductase (rxn15341_c0), EC 1.1.1.21, 1.1.1.139
   NAD + L-Lactaldehyde <-> H+ + NADH + 2-Oxopropanal  (cytosol)
   Genes: NZ_CP043808_1_1669640_1670455 or NZ_CP043808_1_2818949_2818134

13. Alditol:NAD+ 1-oxidoreductase (rxn06252_c0), EC 1.1.1.21, 1.1.1.139
   NAD + Alditol <-> H+ + NADH + Aldose  (cytosol)
   Genes: NZ_CP043808_1_1669640_1670455 or NZ_CP043808_1_2818949_2818134
   KEGG R02819; MetaNetX MNXR107749

14. Alditol:NADP+ 1-oxidoreductase (rxn06253_c0), EC 1.1.1.21, 1.1.1.139
   NADP + Alditol <-> H+ + NADPH + Aldose  (cytosol)
   Genes: NZ_CP043808_1_1669640_1670455 or NZ_CP043808_1_2818949_2818134
   KEGG R02820; MetaNetX MNXR107750

15. galactitol:NAD+ 1-oxidoreductase (rxn11551_c0), EC 1.1.1.21, 1.1.1.139
   H+ + NADH + Galactose <-> NAD + Dulcose  (cytosol)
   Genes: NZ_CP043808_1_1669640_1670455 or NZ_CP043808_1_2818949_2818134
   KEGG R01093; MetaNetX MNXR106821

16. galactitol:NADP+ 1-oxidoreductase (rxn11552_c0), EC 1.1.1.21, 1.1.1.139
   H+ + NADPH + Galactose <-> NADP + Dulcose  (cytosol)
   Genes: NZ_CP043808_1_1669640_1670455 or NZ_CP043808_1_2818949_2818134
   KEGG R01095; MetaNetX MNXR100003

17. galactitol:NAD+ 1-oxidoreductase (rxn15122_c0), EC 1.1.1.21, 1.1.1.139
   H+ + NADH + beta D-Galactose <-> NAD + Dulcose  (cytosol)
   Genes: NZ_CP043808_1_1669640_1670455 or NZ_CP043808_1_2818949_2818134

18. galactitol:NAD+ 1-oxidoreductase (rxn15123_c0), EC 1.1.1.21, 1.1.1.139
   H+ + NADH + alpha-D-Galactose <-> NAD + Dulcose  (cytosol)
   Genes: NZ_CP043808_1_1669640_1670455 or NZ_CP043808_1_2818949_2818134

19. galactitol:NADP+ 1-oxidoreductase (rxn15126_c0), EC 1.1.1.21, 1.1.1.139
   H+ + NADPH + beta D-Galactose <-> NADP + Dulcose  (cytosol)
   Genes: NZ_CP043808_1_1669640_1670455 or NZ_CP043808_1_2818949_2818134

20. galactitol:NADP+ 1-oxidoreductase (rxn15127_c0), EC 1.1.1.21, 1.1.1.139
   H+ + NADPH + alpha-D-Galactose <-> NADP + Dulcose  (cytosol)
   Genes: NZ_CP043808_1_1669640_1670455 or NZ_CP043808_1_2818949_2818134

21. xylitol:NADP+ oxidoreductase (rxn15189_c0), EC 1.1.1.21, 1.1.1.139
   NADP + Xylitol <-> H+ + NADPH + alpha-D-Xylose  (cytosol)
   Genes: NZ_CP043808_1_1669640_1670455 or NZ_CP043808_1_2818949_2818134

22. xylitol:NADP+ oxidoreductase (rxn15190_c0), EC 1.1.1.21, 1.1.1.139
   NADP + Xylitol <-> H+ + NADPH + beta-D-Xylose  (cytosol)
   Genes: NZ_CP043808_1_1669640_1670455 or NZ_CP043808_1_2818949_2818134

23. L-Arabitol:NAD+ 1-oxidoreductase (rxn15238_c0), EC 1.1.1.21, 1.1.1.139
   NAD + L-Lyxitol <-> H+ + NADH + beta-L-Arabinose  (cytosol)
   Genes: NZ_CP043808_1_1669640_1670455 or NZ_CP043808_1_2818949_2818134

24. L-Arabitol:NADP+ 1-oxidoreductase (rxn15240_c0), EC 1.1.1.21, 1.1.1.139
   NADP + L-Lyxitol <-> H+ + NADPH + beta-L-Arabinose  (cytosol)
   Genes: NZ_CP043808_1_1669640_1670455 or NZ_CP043808_1_2818949_2818134

25. L-Arabitol:NAD+ 1-oxidoreductase (rxn15239_c0), EC 1.1.1.21, 1.1.1.139
   NAD + L-Lyxitol <-> H+ + NADH + alpha-L-Arabinose  (cytosol)
   Genes: NZ_CP043808_1_1669640_1670455 or NZ_CP043808_1_2818949_2818134

26. L-Arabitol:NADP+ 1-oxidoreductase (rxn15241_c0), EC 1.1.1.21, 1.1.1.139
   NADP + L-Lyxitol <-> H+ + NADPH + alpha-L-Arabinose  (cytosol)
   Genes: NZ_CP043808_1_1669640_1670455 or NZ_CP043808_1_2818949_2818134

27. Propane-1,2-diol:NAD+ 1-oxidoreductase (rxn15345_c0), EC 1.1.1.55
   NADP + (2S)-propane-1,2-diol <-> H+ + NADPH + L-Lactaldehyde  (cytosol)
   Genes: NZ_CP043808_1_1669640_1670455 or NZ_CP043808_1_2818949_2818134 or NZ_CP043808_1_991142_992146

28. Propane-1,2-diol:NAD+ 1-oxidoreductase (rxn15346_c0), EC 1.1.1.21, 1.1.1.139
   NADP + (R)-1,2-Propanediol <-> H+ + NADPH + D-Lactaldehyde  (cytosol)
   Genes: NZ_CP043808_1_1669640_1670455 or NZ_CP043808_1_2818949_2818134